Atrazine degradation in Geodermatophilus obscurus (strain ATCC 25078 / DSM 43160 / JCM 3152 / G-20)
Subsystem of Path2Models BMID000000141838, a genome-scale metabolic model of Geodermatophilus obscurus (strain ATCC 25078 / DSM 43160 / JCM 3152 / G-20). It holds 5 reactions and 9 genes.
The model assigns no subsystems; reactions are grouped by the KEGG pathway of their KEGG reaction, so a group may be only a fragment of its pathway. Arrows are two-way because the pipeline did not curate directions.

- 2 H(+) + urea + H2O <=> CO(2) + 2 NH4(+) in the intracellular. Urea amidohydrolase (EC 3.5.1.5), encoded by Gobs_0189 or Gobs_0190 or Gobs_0191 or MetaCyc_GI00_195_MONOMER or MetaCyc_GI00_196_MONOMER or MetaCyc_GI00_197_MONOMER. KEGG R00131.
- 3 H(+) + urea-1-carboxylate + H2O <=> 2 CO(2) + 2 NH4(+) in the intracellular. urea-1-carboxylate amidohydrolase (EC 3.5.1.54), encoded by MetaCyc_GI00_2225_MONOMER. KEGG R00005.
- H2O + 4-amino-6-chloro-1,3,5-triazin-2-ol <=> 2 H(+) + ammelide + Cl(-) in the intracellular. 4-(ethylamino)-2-hydroxy-6-(isopropylamino)-1,3,5-triazine ethylaminohydrolase (EC 3.5.99.3), encoded by Gobs_0197. KEGG R06966.
- H(+) + 4-ethylamino-6-isopropylamino-1,3,5-triazin-2-ol + H2O <=> N-isopropylammelide + ethylamine in the intracellular. 4-(Ethylamino)-2-hydroxy-6-(isopropylamino)-1,3,5-triazine ethylaminohydrolase (EC 3.5.99.3), encoded by Gobs_0197. KEGG R05559.
- H(+) + biuret + bicarbonate <=> cyanuric acid + 2 H2O in the intracellular. Cyanuric acid amidohydrolase (EC 3.5.2.15), encoded by Gobs_0181. KEGG R05561.